One subsystem of 28141.1048 (emmamglass/ProbioticsAndWomensHealth), a genome-scale metabolic model of Cronobacter sakazakii: 31 reactions and 39 genes.
The model file names no subsystems; reactions are grouped by the subsystem or pathway that their identifiers have in BiGG, VMH, KEGG or MetaCyc, so a group may be only a fragment of its pathway.
Gene identifiers with a prefix, such as csj:CSK29544_00266, appear to be sequence matches in KEGG and can belong to other species.

1. Homoserine Dehydrogenase, EC 1.1.1.3
   NAD + L-Homoserine ⇌ NADH + L-Aspartate4-semialdehyde + H+  (cytosol)
   Genes: csj:CSK29544_00266 or csj:CSK29544_00770

2. Homoserine Dehydrogenase, EC 1.1.1.3
   NADP + L-Homoserine ⇌ NADPH + H+ + L-Aspartate4-semialdehyde  (cytosol)
   Genes: csj:CSK29544_00266 or csj:CSK29544_00770

3. Aspartate-Semialdehyde Dehydrogenase, EC 1.2.1.11
   NADPH + H+ + 4-Phospho-L-aspartate ⇌ NADP + Phosphate + L-Aspartate4-semialdehyde  (cytosol)
   Genes: kci:CKCE_0405 or esa:ESA_04308 or vtu:IX91_04575

4. Aspartate Kinase, EC 2.7.2.4
   L-Aspartate + ATP ⇌ 4-Phospho-L-aspartate + ADP  (cytosol)
   Genes: csj:CSK29544_00266 or csj:CSK29544_00770 or csj:CSK29544_01352

5. D-Glycerate Dehydrogenase, EC 1.1.1.79, 1.1.1.81
   Glycerate + NADP ⇌ Hydroxypyruvate + NADPH + H+  (cytosol)
   Genes: csj:CSK29544_03653 or csj:CSK29544_01096 or csj:CSK29544_00898

6. D-Glycerate Dehydrogenase, EC 1.1.1.26, 1.1.1.29, 1.1.1.81
   NAD + Glycerate ⇌ NADH + H+ + Hydroxypyruvate  (cytosol)
   Genes: csj:CSK29544_03653 or csj:CSK29544_01096 or csj:CSK29544_00898

7. Cystathionine gamma-lyase, EC 4.4.1.1
   Cystathionine + H2O → NH3 + L-Cysteine + 2-Oxobutyrate  (cytosol)
   Genes: esa:ESA_02766

8. L-Serine Hydro-Lyase (Adding Hydrogen Sulfide, L-Cysteine-Forming), EC 4.2.1.22
   L-Serine + H+ + H2S ⇌ H2O + L-Cysteine  (cytosol)
   Genes: csz:CSSP291_13155

9. R09800, EC 3.5.4.44
   Ectoine + H2O ⇌ (2S)-2-acetamido-4-aminobutanoate  (cytosol)
   Genes: hel:HELO_3665 or hmn:HM131_02830

10. N2-acetyl-L-2,4-diaminobutanoate amidohydrolase, EC 3.5.1.-, 3.5.1.125
   H2O + (2S)-2-acetamido-4-aminobutanoate ⇌ L-2,4-Diaminobutyrate + Acetate  (cytosol)
   Genes: daa:AKL17_0185

11. L-O-Phosphoserine phosphohydrolase, EC 3.1.3.3
   phosphoserine + H2O → Phosphate + L-Serine  (cytosol)
   Genes: csj:CSK29544_00300

12. Tryptophan Synthase, EC 4.2.1.20
   L-Serine + Indoleglycerol phosphate ⇌ H2O + L-Tryptophan + Glyceraldehyde3-phosphate  (cytosol)
   Genes: esa:ESA_01558 or csj:CSK29544_02858

13. L-Serine Ammonia-Lyase, EC 4.2.1.13, 4.3.1.17, 4.3.1.19
   L-Serine → NH3 + Pyruvate  (cytosol)
   Genes: csj:CSK29544_00741 or csj:CSK29544_01759 or csk:ES15_1641

14. CYSTATHIONINE-BETA-SYNTHASE-RXN, EC 4.2.1.22
   L-Serine + Homocysteine ⇌ H2O + (2R)-2-azaniumyl-4-{[(2R)-2-azaniumyl-2-carboxylatoethyl]sulfanyl}butanoate  (cytosol)
   Genes: csz:CSSP291_13155

15. 5,10-Methylenetetrahydrofolate:glycine hydroxymethyltransferase, EC 2.1.2.1
   L-Serine + Tetrahydrofolate ⇌ H2O + Glycine + 5-10-Methylenetetrahydrofolate  (cytosol)
   Genes: aji:C0Z10_10315 or csk:ES15_0983

16. Rxn0-5234.M.Chlamyexp.L-Allo-Threonine, EC 4.1.2.48, 4.1.2.49, 4.1.2.5
   L-Allothreonine ⇌ Glycine + Acetaldehyde  (cytosol)
   Genes: csj:CSK29544_03773

17. Threonine Aldolase, EC 4.1.2.5
   L-Threonine ⇌ Glycine + Acetaldehyde  (cytosol)
   Genes: csj:CSK29544_03773

18. Glycine-Cleavage Complex (Lipoylprotein), Mitochondrial, EC 1.4.4.2
   Lipoylprotein + Glycine + H+ ⇌ CO2 + S-Aminomethyldihydrolipoylprotein  (cytosol)
   Genes: csj:CSK29544_01689

19. S-Aminomethyldihydrolipoylprotein:(6S)-Tetrahydrofolate Aminomethyltransferase (Ammonia-Forming), EC 2.1.2.10
   S-Aminomethyldihydrolipoylprotein + Tetrahydrofolate ⇌ 5-10-Methylenetetrahydrofolate + Dihydrolipolprotein + NH3  (cytosol)
   Genes: csj:CSK29544_01687 or bsed:DN745_17140

20. dihydrolipoylprotein:NAD+ oxidoreductase, EC 1.8.1.4
   NAD + Dihydrolipolprotein ⇌ NADH + H+ + Lipoylprotein  (cytosol)
   Genes: esa:ESA_03220

21. Acetyl-Coa:Glycine C-Acetyltransferase, EC 2.3.1.29
   Acetyl-CoA + Glycine ⇌ CoA + L-2-Amino-acetoacetate  (cytosol)
   Genes: csj:CSK29544_01035

22. L-Threonine:NAD+ oxidoreductase, EC 1.1.1.103
   NAD + L-Threonine ⇌ L-2-Amino-acetoacetate + NADH + H+  (cytosol)
   Genes: esa:ESA_04111

23. Cdp-Diacylglycerol:L-Serine 3-Phosphatidyltransferase, EC 2.7.8.8
   L-Serine + CDP-diacylglycerol ⇌ CMP + H+ + ps_BS  (cytosol)
   Genes: esa:ESA_00675

24. 3Php Transaminase, EC 2.6.1.52
   2-Oxoglutarate + phosphoserine ⇌ 3-Phosphonooxypyruvate + L-Glutamate  (cytosol)
   Genes: csz:CSSP291_11365

25. Phosphoglycerate Dehydrogenase, EC 1.1.1.95
   NAD + 3-Phosphoglycerate ⇌ NADH + H+ + 3-Phosphonooxypyruvate  (cytosol)
   Genes: csj:CSK29544_01679

26. Betaine-Aldehyde Dehydrogenase, EC 1.2.1.8
   Betaine aldehyde + H2O + NAD ⇌ BET + NADH + 2 H+  (cytosol)
   Genes: sno:Snov_3030 or csj:CSK29544_03338

27. P-Cumic Alcohol:Nadp+ Oxidoreductase, EC 1.2.1.8
   H2O + NADP + Betaine aldehyde ⇌ NADPH + 2 H+ + BET  (cytosol)
   Genes: sno:Snov_3030 or csj:CSK29544_03338

28. SARCOX-RXN, EC 1.5.3.1
   Sarcosine + H2O + O2 → Formaldehyde + H2O2 + Glycine  (cytosol)
   Genes: now:GBF35_11130 or srn:A4G23_03546 or lpav:PLANPX_2201

29. ATP:L-homoserine O-phosphotransferase, EC 2.7.1.39
   ATP + L-Homoserine → ADP + H+ + O-Phospho-L-homoserine  (cytosol)
   Genes: csj:CSK29544_00265

30. O-Phospho-L-homoserine phospho-lyase (adding water), EC 4.2.3.1, 4.2.99.2
   O-Phospho-L-homoserine + H2O → Phosphate + L-Threonine  (cytosol)
   Genes: csk:ES15_3311

31. L-serine dehydratase, EC 4.3.1.19
   L-Threonine → 2-Oxobutyrate + NH3  (cytosol)
   Genes: csj:CSK29544_00741

Subsystem: Glycine, serine and threonine metabolism